One subsystem of Model Exported from COBRA Toolbox (emilpaulitz/PCM), a genome-scale metabolic model of an organism or community that the file does not name: 10 reactions and 1 gene.

- Uridine triphosphate + alpha-D-Galactose 1-phosphate => Diphosphate, Pyrophosphate + UDP-alpha-D-galactose + H+, proton in the chloroplast. UTP:alpha-D-galactose-1-phosphate uridylyltransferase, no gene assigned. Evidence and GPR from Uniprot or BRENDA
- Diphosphate, Pyrophosphate + UDP-alpha-D-galactose + H+, proton => Uridine triphosphate + alpha-D-Galactose 1-phosphate in the chloroplast. UTP:alpha-D-galactose-1-phosphate uridylyltransferase (reversible), no gene assigned. Evidence and GPR from Uniprot or BRENDA
- Uridine triphosphate + H+, proton + Glucose 1-phosphate => Diphosphate, Pyrophosphate + UDP-Glucose in the chloroplast. UDPG pyrophosphorylase (EC 2.7.7.9), encoded by ATTsu_0_3G51610. KEGG R00289.
- Diphosphate, Pyrophosphate + UDP-Glucose => Uridine triphosphate + H+, proton + Glucose 1-phosphate in the chloroplast. UDPG pyrophosphorylase (reversible) (EC 2.7.7.9), encoded by ATTsu_0_3G51610. KEGG R00289.
- UDP-alpha-D-galactose + 2 H+, proton + Glucose 1-phosphate => UDP-Glucose + alpha-D-Galactose 1-phosphate in the chloroplast. UDP-glucose:alpha-D-galactose-1-phosphate uridylyltransferase (reversible), no gene assigned. Evidence and GPR from Uniprot or BRENDA
- UDP-Glucose + alpha-D-Galactose 1-phosphate => UDP-alpha-D-galactose + 2 H+, proton + Glucose 1-phosphate in the chloroplast. UDP-glucose:alpha-D-galactose-1-phosphate uridylyltransferase, no gene assigned. Evidence and GPR from Uniprot or BRENDA
- UDP-alpha-D-galactose => UDP-Glucose in the chloroplast. UDPG epimerase (reversible) (EC 5.1.3.2), no gene assigned. KEGG R00291.
- UDP-Glucose => UDP-alpha-D-galactose in the chloroplast. UDPG epimerase (EC 5.1.3.2), no gene assigned. KEGG R00291.
- Adenosine 5-triphosphate + H+, proton + alpha-D-Galactose => Adenosine 5-diphosphate + alpha-D-Galactose 1-phosphate in the chloroplast. ATP:alpha-D-galactose 1-phosphotransferase, no gene assigned. Evidence and GPR from Uniprot or BRENDA
- Adenosine 5-diphosphate + alpha-D-Galactose 1-phosphate => Adenosine 5-triphosphate + H+, proton + alpha-D-Galactose in the chloroplast. ATP:alpha-D-galactose 1-phosphotransferase (reversible), no gene assigned. Evidence and GPR from Uniprot or BRENDA

Subsystem: MetaCyc:stachyose degradation